One subsystem of model_modified (SysBioChalmers/EnzymeConstrained_humanModels), a genome-scale metabolic model of Homo sapiens: 18 reactions and 11 genes.

1. HMR_3301, EC 1.3.3.6
   linoleoyl-CoA + O2 => H2O2 + trans,cis,cis-2,9,12-octadecatrienoyl-CoA  (peroxisome)
   Genes: ACOX3 or ACOX1
   Evidence: PMID 8973539, 10407780, 11356167

2. HMR_3302, EC 4.2.1.17
   H2O + trans,cis,cis-2,9,12-octadecatrienoyl-CoA => (3S)-3-hydroxylinoleoyl-CoA  (peroxisome)
   Genes: HADHA and EHHADH and ECI1 and ECI2
   Evidence: PMID 9920399, 10407780, 7923814, 9568246

3. HMR_3304, EC 1.1.1.35, 1.1.1.211
   (3S)-3-hydroxylinoleoyl-CoA + NAD+ => 3-oxolinoleoyl-CoA + H+ + NADH  (peroxisome)
   Genes: ACAA1 and EHHADH and HSD17B4
   Evidence: PMID 7846063

4. HMR_3305, EC 2.3.1.16
   3-oxolinoleoyl-CoA + CoA => acetyl-CoA + cis,cis-palmito-7,10-dienoyl-CoA  (peroxisome)
   Genes: ACAA1 and MYO5B
   Evidence: PMID 10407780, 9920399, 7923814, 9568246

5. HMR_3306, EC 1.3.3.6
   cis,cis-palmito-7,10-dienoyl-CoA + O2 => H2O2 + trans,cis,cis-2,7,10-hexadecatrienoyl-CoA  (peroxisome)
   Genes: ACOX3 or ACOX1
   Evidence: PMID 8973539, 10407780, 11356167

6. HMR_3307, EC 4.2.1.17
   H2O + trans,cis,cis-2,7,10-hexadecatrienoyl-CoA => (3S)-3-hydroxy-cis,cis-palmito-7,10-dienoyl-CoA  (peroxisome)
   Genes: HADHA and EHHADH and ECI1 and ECI2
   Evidence: PMID 9920399, 9568246, 7923814, 10407780, 7775433

7. HMR_3309, EC 1.1.1.35, 1.1.1.211
   (3S)-3-hydroxy-cis,cis-palmito-7,10-dienoyl-CoA + NAD+ => 3-oxo-cis,cis-7,10-hexadecadienoyl-CoA + H+ + NADH  (peroxisome)
   Genes: ACAA1 and EHHADH and HSD17B4
   Evidence: PMID 10407780, 7775433

8. HMR_3310, EC 2.3.1.16
   3-oxo-cis,cis-7,10-hexadecadienoyl-CoA + CoA => acetyl-CoA + cis,cis-myristo-5,8-dienoyl-CoA  (peroxisome)
   Genes: ACAA1 and MYO5B
   Evidence: PMID 10407780, 9568246, 7923814, 9920399, 7775433

9. HMR_3311, EC 1.3.3.6
   cis,cis-myristo-5,8-dienoyl-CoA + O2 => H2O2 + trans-2-cis,cis-5,8-tetradecatrienoyl-CoA  (peroxisome)
   Genes: ACOX3 or ACOX1
   Evidence: PMID 8973539, 10407780, 11356167

10. HMR_3312, EC 4.2.1.17
   H2O + trans-2-cis,cis-5,8-tetradecatrienoyl-CoA => 3(S)-hydroxy-(5Z,8Z)-tetradecadienoyl-CoA  (peroxisome)
   Genes: HADHA and EHHADH and ECI1 and ECI2
   Evidence: PMID 9920399, 10407780, 7923814, 9568246

11. HMR_3314, EC 1.1.1.35, 1.1.1.211
   3(S)-hydroxy-(5Z,8Z)-tetradecadienoyl-CoA + NAD+ => 3-oxo-cis,cis-5,8-tetradecadienoyl-CoA + H+ + NADH  (peroxisome)
   Genes: ACAA1 and EHHADH and HSD17B4
   Evidence: PMID 11451959

12. HMR_3315, EC 2.3.1.16
   3-oxo-cis,cis-5,8-tetradecadienoyl-CoA + CoA => acetyl-CoA + cis,cis-3,6-dodecadienoyl-CoA  (peroxisome)
   Genes: ACAA1 and MYO5B
   Evidence: PMID 10407780, 9920399, 7923814, 9568246

13. HMR_3316, EC 5.3.3.8
   cis,cis-3,6-dodecadienoyl-CoA + O2 => H2O2 + trans,cis-lauro-2,6-dienoyl-CoA  (peroxisome)
   Genes: HADHA and EHHADH and ECI1 and ECI2
   Evidence: PMID 10407780

14. HMR_3317, EC 4.2.1.17
   H2O + trans,cis-lauro-2,6-dienoyl-CoA => (3S)-3-hydroxydodec-cis-6-enoyl-CoA  (peroxisome)
   Genes: HADHA and EHHADH and ECI1 and ECI2
   Evidence: PMID 9920399, 10407780, 7923814, 9568246

15. HMR_3319, EC 1.1.1.35, 1.1.1.211
   (3S)-3-hydroxydodec-cis-6-enoyl-CoA + NAD+ => 3-oxolaur-6-cis-enoyl-CoA + H+ + NADH  (peroxisome)
   Genes: ACAA1 and EHHADH and HSD17B4

16. Acyl Coenzyme A Oxidase, EC 1.3.3.6
   4-cis-decenoyl-CoA => 2-trans-4-cis-decadienoyl-CoA + 2 H+  (peroxisome)
   Genes: ACOX3 or ACOX1
   Evidence: PMID 8973539, 10407780, 11356167

17. 2, 4-Dienoyl Coenzyme A Reductase (NADPH), EC 1.3.1.34
   2-trans-4-cis-decadienoyl-CoA + NAD+ => H+ + NADH + trans-3-decenoyl-CoA  (peroxisome)
   Genes: DECR1 or DECR2
   Evidence: PMID 7775433, 11356164

18. HMR_3323, EC 5.3.3.8
   (2E)-decenoyl-CoA <=> trans-3-decenoyl-CoA  (peroxisome)
   Genes: HADHA and EHHADH and ECI1 and ECI2

Genes: ACOX3, ACOX1, HADHA, EHHADH, ECI1, ECI2, ACAA1, HSD17B4, MYO5B, DECR1, DECR2

Subsystem: Beta oxidation of di-unsaturated fatty acids (n-6) (peroxisomal)